One subsystem of AGORA2 Escherichia coli 93 0055, a genome-scale metabolic model of Escherichia coli 93 0055, version 2.01: 1140 reactions (part 5 of 5).

925. SKF 104557  (N-Despropyl Ropinirole) diffusion extracellular to periplasm
   SKF 104557 (N-Despropyl Ropinirole) [extracellular space] <=> SKF 104557 (N-Despropyl Ropinirole) [periplasm]

926. SKF 96990 Glucuronide diffusion extracellular to periplasm
   SKF 96990 Glucuronide [extracellular space] <=> SKF 96990 Glucuronide [periplasm]

927. Glucuronate transport in via proton symport SKF 96990 Glucuronide, periplasmatic
   H+ [periplasm] + SKF 96990 Glucuronide [periplasm] => H+ [cytosol] + SKF 96990 Glucuronide [cytosol]

928. beta-glucuronidase reaction product export SKF 96990, periplasmatic
   SKF 96990 [cytosol] => SKF 96990 [periplasm]

929. SKF 96990 diffusion extracellular to periplasm
   SKF 96990 [extracellular space] <=> SKF 96990 [periplasm]

930. SKF 89124 Glucuronide diffusion extracellular to periplasm
   SKF 89124 Glucuronide [extracellular space] <=> SKF 89124 Glucuronide [periplasm]

931. Glucuronate transport in via proton symport SKF 89124 Glucuronide, periplasmatic
   H+ [periplasm] + SKF 89124 Glucuronide [periplasm] => H+ [cytosol] + SKF 89124 Glucuronide [cytosol]

932. beta-glucuronidase reaction product export Hydroxy Ropinirole, periplasmatic
   Hydroxy Ropinirole [cytosol] => Hydroxy Ropinirole [periplasm]

933. Hydroxy Ropinirole diffusion extracellular to periplasm
   Hydroxy Ropinirole [extracellular space] <=> Hydroxy Ropinirole [periplasm]

934. rosuvastatin-glucuronide diffusion extracellular to periplasm
   rosuvastatin-glucuronide [extracellular space] <=> rosuvastatin-glucuronide [periplasm]

935. Glucuronate transport in via proton symport rosuvastatin-glucuronide, periplasmatic
   H+ [periplasm] + rosuvastatin-glucuronide [periplasm] => H+ [cytosol] + rosuvastatin-glucuronide [cytosol]

936. beta-glucuronidase reaction product export rosuvastatin, periplasmatic
   rosuvastatin [cytosol] => rosuvastatin [periplasm]

937. rosuvastatin diffusion extracellular to periplasm
   rosuvastatin [extracellular space] <=> rosuvastatin [periplasm]

938. R-6-Hydroxywarfarin Glucuronate diffusion extracellular to periplasm
   R-6-Hydroxywarfarin Glucuronate [extracellular space] <=> R-6-Hydroxywarfarin Glucuronate [periplasm]

939. Glucuronate transport in via proton symport R-6-Hydroxywarfarin Glucuronate, periplasmatic
   R-6-Hydroxywarfarin Glucuronate [periplasm] + H+ [periplasm] => R-6-Hydroxywarfarin Glucuronate [cytosol] + H+ [cytosol]

940. beta-glucuronidase reaction product export R-6-Hydroxywarfarin, periplasmatic
   R-6-Hydroxywarfarin [cytosol] => R-6-Hydroxywarfarin [periplasm]

941. R-6-Hydroxywarfarin diffusion extracellular to periplasm
   R-6-Hydroxywarfarin [extracellular space] <=> R-6-Hydroxywarfarin [periplasm]

942. R-7-Hydroxy Warfarin Glucuronate diffusion extracellular to periplasm
   R-7-Hydroxy Warfarin Glucuronate [extracellular space] <=> R-7-Hydroxy Warfarin Glucuronate [periplasm]

943. Glucuronate transport in via proton symport R-7-Hydroxy Warfarin Glucuronate, periplasmatic
   R-7-Hydroxy Warfarin Glucuronate [periplasm] + H+ [periplasm] => R-7-Hydroxy Warfarin Glucuronate [cytosol] + H+ [cytosol]

944. beta-glucuronidase reaction product export R-7-Hydroxywarfarin, periplasmatic
   R-7-Hydroxywarfarin [cytosol] => R-7-Hydroxywarfarin [periplasm]

945. R-7-Hydroxywarfarin diffusion extracellular to periplasm
   R-7-Hydroxywarfarin [extracellular space] <=> R-7-Hydroxywarfarin [periplasm]

946. R-8-Hydroxywarfarin Glucuronate diffusion extracellular to periplasm
   R-8-Hydroxywarfarin Glucuronate [extracellular space] <=> R-8-Hydroxywarfarin Glucuronate [periplasm]

947. Glucuronate transport in via proton symport R-8-Hydroxywarfarin Glucuronate, periplasmatic
   R-8-Hydroxywarfarin Glucuronate [periplasm] + H+ [periplasm] => R-8-Hydroxywarfarin Glucuronate [cytosol] + H+ [cytosol]

948. beta-glucuronidase reaction product export R-8-Hydroxywarfarin, periplasmatic
   R-8-Hydroxywarfarin [cytosol] => R-8-Hydroxywarfarin [periplasm]

949. R-8-Hydroxywarfarin diffusion extracellular to periplasm
   R-8-Hydroxywarfarin [extracellular space] <=> R-8-Hydroxywarfarin [periplasm]

950. Salicin diffusion extracellular to periplasm
   Salicin [extracellular space] <=> Salicin [periplasm]

951. salicin transport via PEP:Pyr PTS, periplasmatic
   Phosphoenolpyruvate [cytosol] + Salicin [periplasm] => Pyruvate [cytosol] + Salicin 6-phosphate [cytosol]

952. D-glucitol diffusion extracellular to periplasm
   D-glucitol [extracellular space] <=> D-glucitol [periplasm]

953. D sorbitol transport via PEPPyr PTS, periplasmatic
   Phosphoenolpyruvate [cytosol] + D-glucitol [periplasm] => Pyruvate [cytosol] + D-Sorbitol 6-phosphate [cytosol]

954. beta-glucuronidase reaction product export Sb-611855 (Intermediate Of M3), periplasmatic
   Sb-611855 (Intermediate Of M3) [cytosol] => Sb-611855 (Intermediate Of M3) [periplasm]

955. Sb-611855 (Intermediate Of M3) diffusion extracellular to periplasm
   Sb-611855 (Intermediate Of M3) [extracellular space] <=> Sb-611855 (Intermediate Of M3) [periplasm]

956. beta-glucuronidase reaction product export Sb_Y (Intermediate Of M4), periplasmatic
   Sb_Y (Intermediate Of M4) [cytosol] => Sb_Y (Intermediate Of M4) [periplasm]

957. Sb_Y (Intermediate Of M4) diffusion extracellular to periplasm
   Sb_Y (Intermediate Of M4) [extracellular space] <=> Sb_Y (Intermediate Of M4) [periplasm]

958. SCH 488128 diffusion extracellular to periplasm
   SCH 488128 [extracellular space] <=> SCH 488128 [periplasm]

959. Glucuronate transport in via proton symport SCH 488128, periplasmatic
   H+ [periplasm] + SCH 488128 [periplasm] => H+ [cytosol] + SCH 488128 [cytosol]

960. SCH 57871 Glucuronide diffusion extracellular to periplasm
   SCH 57871 Glucuronide [extracellular space] <=> SCH 57871 Glucuronide [periplasm]

961. Glucuronate transport in via proton symport SCH 57871 Glucuronide, periplasmatic
   H+ [periplasm] + SCH 57871 Glucuronide [periplasm] => H+ [cytosol] + SCH 57871 Glucuronide [cytosol]

962. beta-glucuronidase reaction product export SCH 57871, periplasmatic
   SCH 57871 [cytosol] => SCH 57871 [periplasm]

963. SCH 57871 diffusion extracellular to periplasm
   SCH 57871 [extracellular space] <=> SCH 57871 [periplasm]

964. selenite diffusion extracellular to periplasm
   selenite [extracellular space] <=> selenite [periplasm]

965. selenate diffusion extracellular to periplasm
   selenate [extracellular space] <=> selenate [periplasm]

966. D-serine diffusion extracellular to periplasm
   D-serine [extracellular space] <=> D-serine [periplasm]

967. d_Serine transport via proton symport, periplasmatic
   H+ [periplasm] + D-serine [periplasm] <=> H+ [cytosol] + D-serine [cytosol]

968. L-serine diffusion extracellular to periplasm
   L-serine [extracellular space] <=> L-serine [periplasm]

969. Major Facilitator (Mfs) Tcdb:2.A.18.8.1, periplasmatic
   H+ [periplasm] + L-serine [periplasm] => H+ [cytosol] + L-serine [cytosol]

970. Major Facilitator (Mfs) Tcdb:2.A.1.44.1, periplasmatic
   L-serine [periplasm] <=> L-serine [cytosol]

971. Nw 1689 Acyl Glucuronide diffusion extracellular to periplasm
   Nw 1689 Acyl Glucuronide [extracellular space] <=> Nw 1689 Acyl Glucuronide [periplasm]

972. Glucuronate transport in via proton symport Nw 1689 Acyl Glucuronide, periplasmatic
   H+ [periplasm] + Nw 1689 Acyl Glucuronide [periplasm] => H+ [cytosol] + Nw 1689 Acyl Glucuronide [cytosol]

973. beta-glucuronidase reaction product export Nw 1689 (N-Dealkylated Safinamide), periplasmatic
   Nw 1689 (N-Dealkylated Safinamide) [cytosol] => Nw 1689 (N-Dealkylated Safinamide) [periplasm]

974. Nw 1689 (N-Dealkylated Safinamide) diffusion extracellular to periplasm
   Nw 1689 (N-Dealkylated Safinamide) [extracellular space] <=> Nw 1689 (N-Dealkylated Safinamide) [periplasm]

975. Sulfathiazole Glucuronide diffusion extracellular to periplasm
   Sulfathiazole Glucuronide [extracellular space] <=> Sulfathiazole Glucuronide [periplasm]

976. Glucuronate transport in via proton symport Sulfathiazole Glucuronide, periplasmatic
   H+ [periplasm] + Sulfathiazole Glucuronide [periplasm] => H+ [cytosol] + Sulfathiazole Glucuronide [cytosol]

977. beta-glucuronidase reaction product export Sulfathiazole, periplasmatic
   Sulfathiazole [cytosol] => Sulfathiazole [periplasm]

978. Sulfathiazole diffusion extracellular to periplasm
   Sulfathiazole [extracellular space] <=> Sulfathiazole [periplasm]

979. Siroheme diffusion extracellular to periplasm
   Siroheme [extracellular space] <=> Siroheme [periplasm]

980. Siroheme transport via ABC system, periplasmatic
   ATP [cytosol] + H2O [cytosol] + Siroheme [periplasm] => ADP [cytosol] + H+ [cytosol] + phosphate [cytosol] + Siroheme [cytosol]

981. simvastatin-acyl-glucuronide diffusion extracellular to periplasm
   simvastatin-acyl-glucuronide [extracellular space] <=> simvastatin-acyl-glucuronide [periplasm]

982. Glucuronate transport in via proton symport simvastatin-acyl-glucuronide, periplasmatic
   H+ [periplasm] + simvastatin-acyl-glucuronide [periplasm] => H+ [cytosol] + simvastatin-acyl-glucuronide [cytosol]

983. 2-Sulfamoylacetylphenol Glucuronide diffusion extracellular to periplasm
   2-Sulfamoylacetylphenol Glucuronide [extracellular space] <=> 2-Sulfamoylacetylphenol Glucuronide [periplasm]

984. Glucuronate transport in via proton symport 2-Sulfamoylacetylphenol Glucuronide, periplasmatic
   H+ [periplasm] + 2-Sulfamoylacetylphenol Glucuronide [periplasm] => H+ [cytosol] + 2-Sulfamoylacetylphenol Glucuronide [cytosol]

985. beta-glucuronidase reaction product export 2-Sulfamoylacetylphenol, periplasmatic
   2-Sulfamoylacetylphenol [cytosol] => 2-Sulfamoylacetylphenol [periplasm]

986. 2-Sulfamoylacetylphenol diffusion extracellular to periplasm
   2-Sulfamoylacetylphenol [extracellular space] <=> 2-Sulfamoylacetylphenol [periplasm]

987. beta-glucuronidase reaction product export simvastatin dihydroxy acid form, periplasmatic
   simvastatin dihydroxy acid form [cytosol] => simvastatin dihydroxy acid form [periplasm]

988. simvastatin dihydroxy acid form diffusion extracellular to periplasm
   simvastatin dihydroxy acid form [extracellular space] <=> simvastatin dihydroxy acid form [periplasm]

989. SN38 glucuronide diffusion extracellular to periplasm
   SN38 glucuronide [extracellular space] <=> SN38 glucuronide [periplasm]

990. Glucuronate transport in via proton symport SN38 glucuronide, periplasmatic
   H+ [periplasm] + SN38 glucuronide [periplasm] => H+ [cytosol] + SN38 glucuronide [cytosol]

991. beta-glucuronidase reaction product export SN-38 (active metabolite of irinotecan), periplasmatic
   SN-38 [cytosol] => SN-38 [periplasm]

992. SN-38 diffusion extracellular to periplasm
   SN-38 [extracellular space] <=> SN-38 [periplasm]

993. sulfate diffusion extracellular to periplasm
   sulfate [extracellular space] <=> sulfate [periplasm]

994. sulfate transport in via proton symport, periplasmatic
   H+ [periplasm] + sulfate [periplasm] <=> H+ [cytosol] + sulfate [cytosol]

995. sulfate transport via ABC system, periplasmatic, EC 3.6.3.25
   ATP [cytosol] + H2O [cytosol] + sulfate [periplasm] => ADP [cytosol] + H+ [cytosol] + phosphate [cytosol] + sulfate [cytosol]

996. Spermidine diffusion extracellular to periplasm
   Spermidine [extracellular space] <=> Spermidine [periplasm]

997. spermidine transport via ABC system, periplasmatic, EC 3.6.3.31
   ATP [cytosol] + H2O [cytosol] + Spermidine [periplasm] => ADP [cytosol] + H+ [cytosol] + phosphate [cytosol] + Spermidine [cytosol]

998. Sulfinpyrazone Glucuronide diffusion extracellular to periplasm
   Sulfinpyrazone Glucuronide [extracellular space] <=> Sulfinpyrazone Glucuronide [periplasm]

999. Glucuronate transport in via proton symport Sulfinpyrazone Glucuronide, periplasmatic
   H+ [periplasm] + Sulfinpyrazone Glucuronide [periplasm] => H+ [cytosol] + Sulfinpyrazone Glucuronide [cytosol]

1000. Sulfinpyrazone Sulfone Glucuronide diffusion extracellular to periplasm
   Sulfinpyrazone Sulfone Glucuronide [extracellular space] <=> Sulfinpyrazone Sulfone Glucuronide [periplasm]

1001. Glucuronate transport in via proton symport Sulfinpyrazone Sulfone Glucuronide, periplasmatic
   H+ [periplasm] + Sulfinpyrazone Sulfone Glucuronide [periplasm] => H+ [cytosol] + Sulfinpyrazone Sulfone Glucuronide [cytosol]

1002. beta-glucuronidase reaction product export Sulfinpyrazone Sulfone, periplasmatic
   Sulfinpyrazone Sulfone [cytosol] => Sulfinpyrazone Sulfone [periplasm]

1003. Sulfinpyrazone Sulfone diffusion extracellular to periplasm
   Sulfinpyrazone Sulfone [extracellular space] <=> Sulfinpyrazone Sulfone [periplasm]

1004. beta-glucuronidase reaction product export Sulfinpyrazone, periplasmatic
   Sulfinpyrazone [cytosol] => Sulfinpyrazone [periplasm]

1005. Sulfinpyrazone diffusion extracellular to periplasm
   Sulfinpyrazone [extracellular space] <=> Sulfinpyrazone [periplasm]

1006. Sitagliptin M3 (Ether Glucuronide Conjugate Of A Hydroxylated Derivative) diffusion extracellular to periplasm
   Sitagliptin M3 (Ether Glucuronide Conjugate Of A Hydroxylated Derivative) [extracellular space] <=> Sitagliptin M3 (Ether Glucuronide Conjugate Of A Hydroxylated Derivative) [periplasm]

1007. Glucuronate transport in via proton symport Sitagliptin M3 (Ether Glucuronide Conjugate Of A Hydroxylated Derivative), periplasm... <Preview truncated at 128 characters>
   H+ [periplasm] + Sitagliptin M3 (Ether Glucuronide Conjugate Of A Hydroxylated Derivative) [periplasm] => H+ [cytosol] + Sitagliptin M3 (Ether Glucuronide Conjugate Of A Hydroxylated Derivative) [cytosol]

1008. Sitagliptin M4 (N-Carbomyl Glucuronide Conjugate) diffusion extracellular to periplasm
   Sitagliptin M4 (N-Carbomyl Glucuronide Conjugate) [extracellular space] <=> Sitagliptin M4 (N-Carbomyl Glucuronide Conjugate) [periplasm]

1009. Glucuronate transport in via proton symport Sitagliptin M4 (N-Carbomyl Glucuronide Conjugate), periplasmatic
   H+ [periplasm] + Sitagliptin M4 (N-Carbomyl Glucuronide Conjugate) [periplasm] => H+ [cytosol] + Sitagliptin M4 (N-Carbomyl Glucuronide Conjugate) [cytosol]

1010. beta-glucuronidase reaction product export Sitagliptin, periplasmatic
   Sitagliptin [cytosol] => Sitagliptin [periplasm]

1011. Sitagliptin diffusion extracellular to periplasm
   Sitagliptin [extracellular space] <=> Sitagliptin [periplasm]

1012. Sucrose diffusion extracellular to periplasm
   Sucrose [extracellular space] <=> Sucrose [periplasm]

1013. sucrose transport via PEP:Pyr PTS, periplasmatic
   Phosphoenolpyruvate [cytosol] + Sucrose [periplasm] => Pyruvate [cytosol] + Sucrose 6-phosphate [cytosol]

1014. sulfoacetate diffusion extracellular to periplasm
   sulfoacetate [extracellular space] <=> sulfoacetate [periplasm]

1015. sulfoacetate transport via ABC system, periplasmatic
   ATP [cytosol] + H2O [cytosol] + sulfoacetate [periplasm] => ADP [cytosol] + H+ [cytosol] + phosphate [cytosol] + sulfoacetate [cytosol]

1016. S-4-Hydroxywarfarin Glucuronate diffusion extracellular to periplasm
   S-4-Hydroxywarfarin Glucuronate [extracellular space] <=> S-4-Hydroxywarfarin Glucuronate [periplasm]

1017. Glucuronate transport in via proton symport S-4-Hydroxywarfarin Glucuronate, periplasmatic
   S-4-Hydroxywarfarin Glucuronate [periplasm] + H+ [periplasm] => S-4-Hydroxywarfarin Glucuronate [cytosol] + H+ [cytosol]

1018. beta-glucuronidase reaction product export S-4-Hydroxywarfarin, periplasmatic
   S-4-Hydroxywarfarin [cytosol] => S-4-Hydroxywarfarin [periplasm]

1019. S-4-Hydroxywarfarin diffusion extracellular to periplasm
   S-4-Hydroxywarfarin [extracellular space] <=> S-4-Hydroxywarfarin [periplasm]

1020. S-6-Hydroxywarfarin Glucuronate diffusion extracellular to periplasm
   S-6-Hydroxywarfarin Glucuronate [extracellular space] <=> S-6-Hydroxywarfarin Glucuronate [periplasm]

1021. Glucuronate transport in via proton symport S-6-Hydroxywarfarin Glucuronate, periplasmatic
   S-6-Hydroxywarfarin Glucuronate [periplasm] + H+ [periplasm] => S-6-Hydroxywarfarin Glucuronate [cytosol] + H+ [cytosol]

1022. beta-glucuronidase reaction product export S-6-Hydroxywarfarin, periplasmatic
   S-6-Hydroxywarfarin [cytosol] => S-6-Hydroxywarfarin [periplasm]

1023. S-6-Hydroxywarfarin diffusion extracellular to periplasm
   S-6-Hydroxywarfarin [extracellular space] <=> S-6-Hydroxywarfarin [periplasm]

1024. D-Tagaturonate diffusion extracellular to periplasm
   D-Tagaturonate [extracellular space] <=> D-Tagaturonate [periplasm]

1025. D-Tagaturonate transport via ABC system, periplasmatic
   ATP [cytosol] + H2O [cytosol] + D-Tagaturonate [periplasm] => ADP [cytosol] + H+ [cytosol] + phosphate [cytosol] + D-Tagaturonate [cytosol]

1026. N-(2-Methyl-3-Chlorophenyl)-Anthranilic Acid diffusion extracellular to periplasm
   N-(2-Methyl-3-Chlorophenyl)-Anthranilic Acid [extracellular space] <=> N-(2-Methyl-3-Chlorophenyl)-Anthranilic Acid [periplasm]

1027. Glucuronate transport in via proton symport N-(2-Methyl-3-Chlorophenyl)-Anthranilic Acid, periplasmatic
   H+ [periplasm] + N-(2-Methyl-3-Chlorophenyl)-Anthranilic Acid [periplasm] => H+ [cytosol] + N-(2-Methyl-3-Chlorophenyl)-Anthranilic Acid [cytosol]

1028. Taurine diffusion extracellular to periplasm
   Taurine [extracellular space] <=> Taurine [periplasm]

1029. taurine transport via ABC system, periplasmatic, EC 3.6.3.36
   ATP [cytosol] + H2O [cytosol] + Taurine [periplasm] => ADP [cytosol] + H+ [cytosol] + phosphate [cytosol] + Taurine [cytosol]

1030. Taurocholate diffusion extracellular to periplasm
   taurocholate [extracellular space] <=> taurocholate [periplasm]

1031. taurochenodeoxycholate diffusion extracellular to periplasm
   taurochenodeoxycholate [extracellular space] <=> taurochenodeoxycholate [periplasm]

1032. Taurodeoxycholic acid diffusion extracellular to periplasm
   Taurodeoxycholic acid [extracellular space] <=> Taurodeoxycholic acid [periplasm]

1033. Troglitazone Glucuronide diffusion extracellular to periplasm
   Troglitazone Glucuronide [extracellular space] <=> Troglitazone Glucuronide [periplasm]

1034. Glucuronate transport in via proton symport Troglitazone Glucuronide, periplasmatic
   H+ [periplasm] + Troglitazone Glucuronide [periplasm] => H+ [cytosol] + Troglitazone Glucuronide [cytosol]

1035. beta-glucuronidase reaction product export Troglitazone, periplasmatic
   Troglitazone [cytosol] => Troglitazone [periplasm]

1036. Troglitazone diffusion extracellular to periplasm
   Troglitazone [extracellular space] <=> Troglitazone [periplasm]

1037. Tetrahydrofolate secretion, periplasmatic
   5,6,7,8-Tetrahydrofolate [cytosol] => 5,6,7,8-Tetrahydrofolate [periplasm]

1038. 5,6,7,8-Tetrahydrofolate diffusion extracellular to periplasm
   5,6,7,8-Tetrahydrofolate [extracellular space] <=> 5,6,7,8-Tetrahydrofolate [periplasm]

1039. Thiamin diffusion extracellular to periplasm
   Thiamin [extracellular space] <=> Thiamin [periplasm]

1040. thiamine transport via ABC system, periplasmatic
   ATP [cytosol] + H2O [cytosol] + Thiamin [periplasm] => ADP [cytosol] + H+ [cytosol] + phosphate [cytosol] + Thiamin [cytosol]

1041. Thiamine export via diffusion, periplasmatic
   Thiamin [cytosol] => Thiamin [periplasm]

1042. L-threonine diffusion extracellular to periplasm
   L-threonine [extracellular space] <=> L-threonine [periplasm]

1043. L-threonine reversible transport via proton symport, periplasmatic
   H+ [periplasm] + L-threonine [periplasm] <=> H+ [cytosol] + L-threonine [cytosol]

1044. beta-glucuronidase reaction product export thiomethyl-sulphoxide-conjugate-acetaminophen, periplasmatic
   thiomethyl-sulphoxide-conjugate-acetaminophen [cytosol] => thiomethyl-sulphoxide-conjugate-acetaminophen [periplasm]

1045. thiomethyl-sulphoxide-conjugate-acetaminophen diffusion extracellular to periplasm
   thiomethyl-sulphoxide-conjugate-acetaminophen [extracellular space] <=> thiomethyl-sulphoxide-conjugate-acetaminophen [periplasm]

1046. Thymidine diffusion extracellular to periplasm
   Thymidine [extracellular space] <=> Thymidine [periplasm]

1047. Thymidine Transport in via Proton Symport Reversible, periplasmatic
   H+ [periplasm] + Thymidine [periplasm] <=> H+ [cytosol] + Thymidine [cytosol]

1048. Thymidine Transport in via Sodium Symport, periplasmatic
   Sodium [periplasm] + Thymidine [periplasm] => Sodium [cytosol] + Thymidine [cytosol]

1049. beta-glucuronidase reaction product export Tolfenamic Acid 1A, periplasmatic
   Tolfenamic Acid 1A [cytosol] => Tolfenamic Acid 1A [periplasm]

1050. Tolfenamic Acid 1A diffusion extracellular to periplasm
   Tolfenamic Acid 1A [extracellular space] <=> Tolfenamic Acid 1A [periplasm]

1051. beta-glucuronidase reaction product export Tolfenamic Acid 1B, periplasmatic
   Tolfenamic Acid 1B [cytosol] => Tolfenamic Acid 1B [periplasm]

1052. Tolfenamic Acid 1B diffusion extracellular to periplasm
   Tolfenamic Acid 1B [extracellular space] <=> Tolfenamic Acid 1B [periplasm]

1053. beta-glucuronidase reaction product export Tolfenamic Acid 1X, periplasmatic
   Tolfenamic Acid 1X [cytosol] => Tolfenamic Acid 1X [periplasm]

1054. Tolfenamic Acid 1X diffusion extracellular to periplasm
   Tolfenamic Acid 1X [extracellular space] <=> Tolfenamic Acid 1X [periplasm]

1055. beta-glucuronidase reaction product export Tolfenamic Acid 2A, periplasmatic
   Tolfenamic Acid 2A [cytosol] => Tolfenamic Acid 2A [periplasm]

1056. Tolfenamic Acid 2A diffusion extracellular to periplasm
   Tolfenamic Acid 2A [extracellular space] <=> Tolfenamic Acid 2A [periplasm]

1057. beta-glucuronidase reaction product export Tolfenamic Acid 2, periplasmatic
   Tolfenamic Acid 2 [cytosol] => Tolfenamic Acid 2 [periplasm]

1058. Tolfenamic Acid 2 diffusion extracellular to periplasm
   Tolfenamic Acid 2 [extracellular space] <=> Tolfenamic Acid 2 [periplasm]

1059. beta-glucuronidase reaction product export Tolfenamic Acid 3, periplasmatic
   Tolfenamic Acid 3 [cytosol] => Tolfenamic Acid 3 [periplasm]

1060. Tolfenamic Acid 3 diffusion extracellular to periplasm
   Tolfenamic Acid 3 [extracellular space] <=> Tolfenamic Acid 3 [periplasm]

1061. beta-glucuronidase reaction product export Tolfenamic Acid 4, periplasmatic
   Tolfenamic Acid 4 [cytosol] => Tolfenamic Acid 4 [periplasm]

1062. Tolfenamic Acid 4 diffusion extracellular to periplasm
   Tolfenamic Acid 4 [extracellular space] <=> Tolfenamic Acid 4 [periplasm]

1063. N-(2-Hydroxymethyl-3-Chlorophenyl)-Anthranilic Acid  diffusion extracellular to periplasm
   N-(2-Hydroxymethyl-3-Chlorophenyl)-Anthranilic Acid [extracellular space] <=> N-(2-Hydroxymethyl-3-Chlorophenyl)-Anthranilic Acid [periplasm]

1064. Glucuronate transport in via proton symport N-(2-Hydroxymethyl-3-Chlorophenyl)-Anthranilic Acid, periplasmatic
   H+ [periplasm] + N-(2-Hydroxymethyl-3-Chlorophenyl)-Anthranilic Acid [periplasm] => H+ [cytosol] + N-(2-Hydroxymethyl-3-Chlorophenyl)-Anthranilic Acid [cytosol]

1065. N-(2-Hydroxymethyl-3-Chloro-4-Hydroxyphenyl)-Anthranilic Acid  diffusion extracellular to periplasm
   N-(2-Hydroxymethyl-3-Chloro-4-Hydroxyphenyl)-Anthranilic Acid [extracellular space] <=> N-(2-Hydroxymethyl-3-Chloro-4-Hydroxyphenyl)-Anthranilic Acid [periplasm]

1066. Glucuronate transport in via proton symport N-(2-Hydroxymethyl-3-Chloro-4-Hydroxyphenyl)-Anthranilic Acid, periplasmatic
   H+ [periplasm] + N-(2-Hydroxymethyl-3-Chloro-4-Hydroxyphenyl)-Anthranilic Acid [periplasm] => H+ [cytosol] + N-(2-Hydroxymethyl-3-Chloro-4-Hydroxyphenyl)-Anthranilic Acid [cytosol]

1067. N-(2-Formyl-3-Chlorophenyl) Anthranilic Acid  diffusion extracellular to periplasm
   N-(2-Formyl-3-Chlorophenyl) Anthranilic Acid [extracellular space] <=> N-(2-Formyl-3-Chlorophenyl) Anthranilic Acid [periplasm]

1068. Glucuronate transport in via proton symport N-(2-Formyl-3-Chlorophenyl) Anthranilic Acid, periplasmatic
   H+ [periplasm] + N-(2-Formyl-3-Chlorophenyl) Anthranilic Acid [periplasm] => H+ [cytosol] + N-(2-Formyl-3-Chlorophenyl) Anthranilic Acid [cytosol]

1069. Tolfenamic Acid M4A diffusion extracellular to periplasm
   Tolfenamic Acid M4A [extracellular space] <=> Tolfenamic Acid M4A [periplasm]

1070. Glucuronate transport in via proton symport Tolfenamic Acid M4A, periplasmatic
   H+ [periplasm] + Tolfenamic Acid M4A [periplasm] => H+ [cytosol] + Tolfenamic Acid M4A [cytosol]

1071. N-(2-Methyl-3- Chloro-4-Hydroxyphenyl)-Anthranilic Acid  diffusion extracellular to periplasm
   N-(2-Methyl-3- Chloro-4-Hydroxyphenyl)-Anthranilic Acid [extracellular space] <=> N-(2-Methyl-3- Chloro-4-Hydroxyphenyl)-Anthranilic Acid [periplasm]

1072. Glucuronate transport in via proton symport N-(2-Methyl-3- Chloro-4-Hydroxyphenyl)-Anthranilic Acid, periplasmatic
   H+ [periplasm] + N-(2-Methyl-3- Chloro-4-Hydroxyphenyl)-Anthranilic Acid [periplasm] => H+ [cytosol] + N-(2-Methyl-3- Chloro-4-Hydroxyphenyl)-Anthranilic Acid [cytosol]

1073. Tolfenamic Acid M5A diffusion extracellular to periplasm
   Tolfenamic Acid M5A [extracellular space] <=> Tolfenamic Acid M5A [periplasm]

1074. Glucuronate transport in via proton symport Tolfenamic Acid M5A, periplasmatic
   H+ [periplasm] + Tolfenamic Acid M5A [periplasm] => H+ [cytosol] + Tolfenamic Acid M5A [cytosol]

1075. Tolfenamic Acid M5B diffusion extracellular to periplasm
   Tolfenamic Acid M5B [extracellular space] <=> Tolfenamic Acid M5B [periplasm]

1076. Glucuronate transport in via proton symport Tolfenamic Acid M5B, periplasmatic
   H+ [periplasm] + Tolfenamic Acid M5B [periplasm] => H+ [cytosol] + Tolfenamic Acid M5B [cytosol]

1077. N-(2-Methyl-3-Chloro-5-Hydroxyphenyl)-Anthranilic Acid  diffusion extracellular to periplasm
   N-(2-Methyl-3-Chloro-5-Hydroxyphenyl)-Anthranilic Acid [extracellular space] <=> N-(2-Methyl-3-Chloro-5-Hydroxyphenyl)-Anthranilic Acid [periplasm]

1078. Glucuronate transport in via proton symport N-(2-Methyl-3-Chloro-5-Hydroxyphenyl)-Anthranilic Acid, periplasmatic
   H+ [periplasm] + N-(2-Methyl-3-Chloro-5-Hydroxyphenyl)-Anthranilic Acid [periplasm] => H+ [cytosol] + N-(2-Methyl-3-Chloro-5-Hydroxyphenyl)-Anthranilic Acid [cytosol]

1079. beta-glucuronidase reaction product export N-(2-Methyl-3-Chloro-5-Hydroxyphenyl)-Anthranilic Acid, periplasmatic
   N-(2-Methyl-3-Chloro-5-Hydroxyphenyl)-Anthranilic Acid [cytosol] => N-(2-Methyl-3-Chloro-5-Hydroxyphenyl)-Anthranilic Acid [periplasm]

1080. N-(2-Carboxy-3-Chlorophenyl)-Anthranilic Acid  diffusion extracellular to periplasm
   N-(2-Carboxy-3-Chlorophenyl)-Anthranilic Acid [extracellular space] <=> N-(2-Carboxy-3-Chlorophenyl)-Anthranilic Acid [periplasm]

1081. Glucuronate transport in via proton symport N-(2-Carboxy-3-Chlorophenyl)-Anthranilic Acid, periplasmatic
   H+ [periplasm] + N-(2-Carboxy-3-Chlorophenyl)-Anthranilic Acid [periplasm] => H+ [cytosol] + N-(2-Carboxy-3-Chlorophenyl)-Anthranilic Acid [cytosol]

1082. N-(2-Methyl-3-Chloro-4-Metoxyphenyl)-Anthranilic Acid  diffusion extracellular to periplasm
   N-(2-Methyl-3-Chloro-4-Metoxyphenyl)-Anthranilic Acid [extracellular space] <=> N-(2-Methyl-3-Chloro-4-Metoxyphenyl)-Anthranilic Acid [periplasm]

1083. Glucuronate transport in via proton symport N-(2-Methyl-3-Chloro-4-Metoxyphenyl)-Anthranilic Acid, periplasmatic
   H+ [periplasm] + N-(2-Methyl-3-Chloro-4-Metoxyphenyl)-Anthranilic Acid [periplasm] => H+ [cytosol] + N-(2-Methyl-3-Chloro-4-Metoxyphenyl)-Anthranilic Acid [cytosol]

1084. beta-glucuronidase reaction product export Tolfenamic Acid, periplasmatic
   Tolfenamic Acid [cytosol] => Tolfenamic Acid [periplasm]

1085. Tolfenamic Acid diffusion extracellular to periplasm
   Tolfenamic Acid [extracellular space] <=> Tolfenamic Acid [periplasm]

1086. Telmisartan Glucuronide diffusion extracellular to periplasm
   Telmisartan Glucuronide [extracellular space] <=> Telmisartan Glucuronide [periplasm]

1087. Glucuronate transport in via proton symport Telmisartan Glucuronide, periplasmatic
   H+ [periplasm] + Telmisartan Glucuronide [periplasm] => H+ [cytosol] + Telmisartan Glucuronide [cytosol]

1088. beta-glucuronidase reaction product export Telmisartan, periplasmatic
   Telmisartan [cytosol] => Telmisartan [periplasm]

1089. Telmisartan diffusion extracellular to periplasm
   Telmisartan [extracellular space] <=> Telmisartan [periplasm]

1090. beta-glucuronidase reaction product export thiomethyl-conjugate-acetaminophen, periplasmatic
   thiomethyl-conjugate-acetaminophen [cytosol] => thiomethyl-conjugate-acetaminophen [periplasm]

1091. thiomethyl-conjugate-acetaminophen diffusion extracellular to periplasm
   thiomethyl-conjugate-acetaminophen [extracellular space] <=> thiomethyl-conjugate-acetaminophen [periplasm]

1092. Trimethylamine N-oxide diffusion extracellular to periplasm
   Trimethylamine N-oxide [extracellular space] <=> Trimethylamine N-oxide [periplasm]

1093. trimethylamine diffusion extracellular to periplasm
   trimethylamine [extracellular space] <=> trimethylamine [periplasm]

1094. Tolcapone N-Acetyl Amino Glucuronide diffusion extracellular to periplasm
   Tolcapone N-Acetyl Amino Glucuronide [extracellular space] <=> Tolcapone N-Acetyl Amino Glucuronide [periplasm]

1095. Glucuronate transport in via proton symport Tolcapone N-Acetyl Amino Glucuronide, periplasmatic
   H+ [periplasm] + Tolcapone N-Acetyl Amino Glucuronide [periplasm] => H+ [cytosol] + Tolcapone N-Acetyl Amino Glucuronide [cytosol]

1096. beta-glucuronidase reaction product export Tolcapone N-Acetyl Amino Metabolite, periplasmatic
   Tolcapone N-Acetyl Amino Metabolite [cytosol] => Tolcapone N-Acetyl Amino Metabolite [periplasm]

1097. Tolcapone N-Acetyl Amino Metabolite diffusion extracellular to periplasm
   Tolcapone N-Acetyl Amino Metabolite [extracellular space] <=> Tolcapone N-Acetyl Amino Metabolite [periplasm]

1098. Tolcapone Amine Glucuronide diffusion extracellular to periplasm
   Tolcapone Amine Glucuronide [extracellular space] <=> Tolcapone Amine Glucuronide [periplasm]

1099. Glucuronate transport in via proton symport Tolcapone Amine Glucuronide, periplasmatic
   H+ [periplasm] + Tolcapone Amine Glucuronide [periplasm] => H+ [cytosol] + Tolcapone Amine Glucuronide [cytosol]

1100. beta-glucuronidase reaction product export Tolcapone Amine Derivative, periplasmatic
   Tolcapone Amine Derivative [cytosol] => Tolcapone Amine Derivative [periplasm]

1101. Tolcapone Amine Derivative diffusion extracellular to periplasm
   Tolcapone Amine Derivative [extracellular space] <=> Tolcapone Amine Derivative [periplasm]

1102. Tolcapone 3-Beta-D-Glucuronide diffusion extracellular to periplasm
   Tolcapone 3-Beta-D-Glucuronide [extracellular space] <=> Tolcapone 3-Beta-D-Glucuronide [periplasm]

1103. Glucuronate transport in via proton symport Tolcapone 3-Beta-D-Glucuronide, periplasmatic
   H+ [periplasm] + Tolcapone 3-Beta-D-Glucuronide [periplasm] => H+ [cytosol] + Tolcapone 3-Beta-D-Glucuronide [cytosol]

1104. beta-glucuronidase reaction product export Tolcapone?Ñ?è, periplasmatic
   Tolcapone [cytosol] => Tolcapone [periplasm]

1105. Tolcapone?Ñ?è diffusion extracellular to periplasm
   Tolcapone [extracellular space] <=> Tolcapone [periplasm]

1106. beta-glucuronidase reaction product export Tempol Hydroxylamine, periplasmatic
   Tempol Hydroxylamine [cytosol] => Tempol Hydroxylamine [periplasm]

1107. Tempol Hydroxylamine diffusion extracellular to periplasm
   Tempol Hydroxylamine [extracellular space] <=> Tempol Hydroxylamine [periplasm]

1108. Tempol 1-O-Glucuronide And 4-O-Glucoside diffusion extracellular to periplasm
   Tempol 1-O-Glucuronide And 4-O-Glucoside [extracellular space] <=> Tempol 1-O-Glucuronide And 4-O-Glucoside [periplasm]

1109. Glucuronate transport in via proton symport Tempol 1-O-Glucuronide And 4-O-Glucoside, periplasmatic
   H+ [periplasm] + Tempol 1-O-Glucuronide And 4-O-Glucoside [periplasm] => H+ [cytosol] + Tempol 1-O-Glucuronide And 4-O-Glucoside [cytosol]

1110. Tempol 4-O-Glucuronide diffusion extracellular to periplasm
   Tempol 4-O-Glucuronide [extracellular space] <=> Tempol 4-O-Glucuronide [periplasm]

1111. Glucuronate transport in via proton symport Tempol 4-O-Glucuronide, periplasmatic
   H+ [periplasm] + Tempol 4-O-Glucuronide [periplasm] => H+ [cytosol] + Tempol 4-O-Glucuronide [cytosol]

1112. beta-glucuronidase reaction product export Tempol 4-O-Glucoside, periplasmatic
   Tempol 4-O-Glucoside [cytosol] => Tempol 4-O-Glucoside [periplasm]

1113. Tempol 4-O-Glucoside diffusion extracellular to periplasm
   Tempol 4-O-Glucoside [extracellular space] <=> Tempol 4-O-Glucoside [periplasm]

1114. Trehalose diffusion extracellular to periplasm
   Trehalose [extracellular space] <=> Trehalose [periplasm]

1115. trehalose transport via PEP:Pyr PTS, periplasmatic, EC 2.7.1.69
   Phosphoenolpyruvate [cytosol] + Trehalose [periplasm] => Pyruvate [cytosol] + alpha,alpha-Trehalose 6-phosphate [cytosol]

1116. L-tryptophan diffusion extracellular to periplasm
   L-tryptophan [extracellular space] <=> L-tryptophan [periplasm]

1117. L-tryptophan reversible transport via proton symport, periplasmatic
   H+ [periplasm] + L-tryptophan [periplasm] <=> H+ [cytosol] + L-tryptophan [cytosol]

1118. thiomethyl-sulphoxide-acetaminophen-glucuronide diffusion extracellular to periplasm
   thiomethyl-sulphoxide-acetaminophen-glucuronide [extracellular space] <=> thiomethyl-sulphoxide-acetaminophen-glucuronide [periplasm]

1119. Glucuronate transport in via proton symport thiomethyl-sulphoxide-acetaminophen-glucuronide, periplasmatic
   H+ [periplasm] + thiomethyl-sulphoxide-acetaminophen-glucuronide [periplasm] => H+ [cytosol] + thiomethyl-sulphoxide-acetaminophen-glucuronide [cytosol]

1120. thiosulfate(2-) diffusion extracellular to periplasm
   thiosulfate(2-) [extracellular space] <=> thiosulfate(2-) [periplasm]

1121. thiosulfate transport via ABC system, periplasmatic, EC 3.6.3.25
   ATP [cytosol] + H2O [cytosol] + thiosulfate(2-) [periplasm] => ADP [cytosol] + H+ [cytosol] + phosphate [cytosol] + thiosulfate(2-) [cytosol]

1122. tetradecanoate (n-C14:0) diffusion extracellular to periplasm
   tetradecanoate (n-C14:0) [extracellular space] <=> tetradecanoate (n-C14:0) [periplasm]

1123. Tetradecanoate transport via proton symport, periplasmatic
   H+ [periplasm] + tetradecanoate (n-C14:0) [periplasm] => H+ [cytosol] + tetradecanoate (n-C14:0) [cytosol]

1124. L-tyrosine diffusion extracellular to periplasm
   L-tyrosine [extracellular space] <=> L-tyrosine [periplasm]

1125. L-tyrosine reversible transport via proton symport, periplasmatic
   H+ [periplasm] + L-tyrosine [periplasm] <=> H+ [cytosol] + L-tyrosine [cytosol]

1126. uracil diffusion extracellular to periplasm
   uracil [extracellular space] <=> uracil [periplasm]

1127. uracil transport in via proton symport, periplasmatic
   H+ [periplasm] + uracil [periplasm] => H+ [cytosol] + uracil [cytosol]

1128. Uridine diffusion extracellular to periplasm
   Uridine [extracellular space] <=> Uridine [periplasm]

1129. Uridine Transport in via Proton Symport Reversible, periplasmatic
   H+ [periplasm] + Uridine [periplasm] <=> H+ [cytosol] + Uridine [cytosol]

1130. Uridine Transport in via Sodium Symport, periplasmatic
   Sodium [periplasm] + Uridine [periplasm] => Sodium [cytosol] + Uridine [cytosol]

1131. L-valine diffusion extracellular to periplasm
   L-valine [extracellular space] <=> L-valine [periplasm]

1132. L-valine transport via ABC system, periplasmatic
   ATP [cytosol] + H2O [cytosol] + L-valine [periplasm] => ADP [cytosol] + H+ [cytosol] + phosphate [cytosol] + L-valine [cytosol]

1133. L-valine reversible transport via proton symport, periplasmatic
   H+ [periplasm] + L-valine [periplasm] <=> H+ [cytosol] + L-valine [cytosol]

1134. Xanthine diffusion extracellular to periplasm
   Xanthine [extracellular space] <=> Xanthine [periplasm]

1135. xanthine transport in via proton symport, periplasmatic
   H+ [periplasm] + Xanthine [periplasm] => H+ [cytosol] + Xanthine [cytosol]

1136. aldehydo-D-xylose diffusion extracellular to periplasm
   aldehydo-D-xylose [extracellular space] <=> aldehydo-D-xylose [periplasm]

1137. D-xylose transport via ABC system, periplasmatic
   ATP [cytosol] + H2O [cytosol] + aldehydo-D-xylose [periplasm] => ADP [cytosol] + H+ [cytosol] + phosphate [cytosol] + aldehydo-D-xylose [cytosol]

1138. D-Xylose Reversible Transport, periplasmatic
   aldehydo-D-xylose [periplasm] <=> aldehydo-D-xylose [cytosol]

1139. Zinc diffusion extracellular to periplasm
   Zinc [extracellular space] <=> Zinc [periplasm]

1140. zinc transport via ABC system, periplasmatic, EC 3.6.3.5
   ATP [cytosol] + H2O [cytosol] + Zinc [periplasm] => ADP [cytosol] + H+ [cytosol] + phosphate [cytosol] + Zinc [cytosol]

Subsystem: Transport, periplasmatic